A KEGG organism pathway
Organism: Novosphingobium aromaticivorans (Prokaryotes > Bacteria > Alphaproteobacteria > Novosphingobium) (part 2 of 8)
Genes are placed on KEGG's reference pathway by orthology. The organism may not use every step.

Reaction sequence 9
Step 4: Adenosyl cobinamide <=> Adenosyl cobinamide phosphate. Adenosyl cobinamide + ATP <=> Adenosyl cobinamide phosphate + ADP (R05221, EC 2.7.1.156). Catalysed by adenosylcobinamide kinase / adenosylcobinamide-phosphate guanylyltransferase: Saro_0322. Alternatively: Adenosyl cobinamide + GTP <=> Adenosyl cobinamide phosphate + GDP (R06558, EC 2.7.1.156). Catalysed by adenosylcobinamide kinase / adenosylcobinamide-phosphate guanylyltransferase: Saro_0322.
- Alternative to steps 3-4: Adenosyl cobyrinate hexaamide <=> Adenosyl cobinamide phosphate. Adenosyl cobyrinate hexaamide + D-1-Aminopropan-2-ol O-phosphate + ATP <=> Adenosyl cobinamide phosphate + ADP + Orthophosphate (R06529, EC 6.3.1.10). Catalysed by cobalamin biosynthesis protein CobC: Saro_0325; adenosylcobinamide-phosphate synthase: Saro_0324.
Step 5: Adenosyl cobinamide phosphate <=> Adenosine-GDP-cobinamide. Adenosyl cobinamide phosphate + GTP <=> Adenosine-GDP-cobinamide + Diphosphate (R05222, EC 2.7.7.62). Catalysed by adenosylcobinamide kinase / adenosylcobinamide-phosphate guanylyltransferase: Saro_0322.
Step 6: New starting compound: Dimethylbenzimidazole <=> N1-(5-Phospho-alpha-D-ribosyl)-5,6-dimethylbenzimidazole. Nicotinate D-ribonucleotide + Dimethylbenzimidazole <=> Nicotinate + N1-(5-Phospho-alpha-D-ribosyl)-5,6-dimethylbenzimidazole + H+ (R04148, EC 2.4.2.21). Catalysed by nicotinate-nucleotide--dimethylbenzimidazole phosphoribosyltransferase: Saro_0328.
Step 7: N1-(5-Phospho-alpha-D-ribosyl)-5,6-dimethylbenzimidazole <=> alpha-Ribazole. N1-(5-Phospho-alpha-D-ribosyl)-5,6-dimethylbenzimidazole + H2O <=> alpha-Ribazole + Orthophosphate (R04594, EC 3.1.3.73). Catalysed by alpha-ribazole phosphatase: Saro_0327.
Step 8: Adenosine-GDP-cobinamide + alpha-Ribazole <=> Cobamide coenzyme. Cobamide coenzyme + GMP <=> Adenosine-GDP-cobinamide + alpha-Ribazole (R05223, EC 2.7.8.26). Catalysed by adenosylcobinamide-GDP ribazoletransferase: Saro_0326.

Reaction sequence 10
Step 1: p-Xylene <=> 4-Methylbenzyl alcohol. p-Xylene + Oxygen + 2 Reduced ferredoxin + 2 H+ <=> 4-Methylbenzyl alcohol + 2 Oxidized ferredoxin + H2O (R05288, EC 1.14.15.26). Catalysed by toluene methyl-monooxygenase: Saro_3845; toluene methyl-monooxygenase electron transfer component: Saro_3846.
Step 2: 4-Methylbenzyl alcohol <=> p-Tolualdehyde. 4-Methylbenzyl alcohol + NAD+ <=> p-Tolualdehyde + NADH + H+ (R05282, EC 1.1.1.90). Catalysed by aryl-alcohol dehydrogenase: Saro_2504, Saro_3899.
Step 3: p-Tolualdehyde <=> Toluate. p-Tolualdehyde + NADP+ + H2O <=> Toluate + NADPH + H+ (R05289, EC 1.2.1.28). Catalysed by benzaldehyde dehydrogenase (NAD): Saro_1668.
Step 4: New starting compound: o-Xylene <=> 2-Methylbenzyl alcohol. o-Xylene + Oxygen + 2 Reduced ferredoxin + 2 H+ <=> 2-Methylbenzyl alcohol + 2 Oxidized ferredoxin + H2O (R05442, EC 1.14.15.26). Catalysed by toluene methyl-monooxygenase: Saro_3845; toluene methyl-monooxygenase electron transfer component: Saro_3846.
Step 5: 2-Methylbenzyl alcohol <=> 2-Methylbenzaldehyde. 2-Methylbenzyl alcohol + NAD+ <=> 2-Methylbenzaldehyde + NADH + H+ (R05348, EC 1.1.1.90). Catalysed by aryl-alcohol dehydrogenase: Saro_2504, Saro_3899.
Step 6: 2-Methylbenzaldehyde <=> o-Toluate. 2-Methylbenzaldehyde + NADP+ + H2O <=> o-Toluate + NADPH + H+ (R05663, EC 1.2.1.28). Catalysed by benzaldehyde dehydrogenase (NAD): Saro_1668.
Step 7: New starting compound: m-Xylene <=> 3-Methylbenzyl alcohol. m-Xylene + Oxygen + 2 Reduced ferredoxin + 2 H+ <=> 3-Methylbenzyl alcohol + 2 Oxidized ferredoxin + H2O (R05443, EC 1.14.15.26). Catalysed by toluene methyl-monooxygenase: Saro_3845; toluene methyl-monooxygenase electron transfer component: Saro_3846.
Step 8: 3-Methylbenzyl alcohol <=> 3-Methylbenzaldehyde. 3-Methylbenzyl alcohol + NAD+ <=> 3-Methylbenzaldehyde + NADH + H+ (R05347, EC 1.1.1.90). Catalysed by aryl-alcohol dehydrogenase: Saro_2504, Saro_3899.
Step 9: 3-Methylbenzaldehyde <=> m-Methylbenzoate. 3-Methylbenzaldehyde + NADP+ + H2O <=> m-Methylbenzoate + NADPH + H+ (R05664, EC 1.2.1.28). Catalysed by benzaldehyde dehydrogenase (NAD): Saro_1668.

Reaction sequence 11
Step 1: ADP <=> dADP. dADP + Thioredoxin disulfide + H2O <=> Thioredoxin + ADP (R02017, EC 1.17.4.1). Catalysed by ribonucleoside-diphosphate reductase alpha chain: Saro_0274; ribonucleoside-diphosphate reductase beta chain: Saro_0271.
Step 2: dADP <=> dATP. ATP + dADP <=> ADP + dATP (R01137, EC 2.7.4.6). Catalysed by nucleoside-diphosphate kinase: Saro_0894.
Step 3: New starting compound: GDP <=> dGDP. dGDP + Thioredoxin disulfide + H2O <=> GDP + Thioredoxin (R02019, EC 1.17.4.1). Catalysed by ribonucleoside-diphosphate reductase alpha chain: Saro_0274; ribonucleoside-diphosphate reductase beta chain: Saro_0271.
Step 4: dGDP <=> dGTP. ATP + dGDP <=> ADP + dGTP (R01857, EC 2.7.4.6). Catalysed by nucleoside-diphosphate kinase: Saro_0894.
Step 5: New starting compound: CDP <=> dCDP. dCDP + Thioredoxin disulfide + H2O <=> Thioredoxin + CDP (R02024, EC 1.17.4.1). Catalysed by ribonucleoside-diphosphate reductase alpha chain: Saro_0274; ribonucleoside-diphosphate reductase beta chain: Saro_0271.
Step 6: dCDP <=> dCTP. ATP + dCDP <=> ADP + dCTP (R02326, EC 2.7.4.6). Catalysed by nucleoside-diphosphate kinase: Saro_0894.
Step 7: New starting compound: UDP <=> dUDP. dUDP + Thioredoxin disulfide + H2O <=> Thioredoxin + UDP (R02018, EC 1.17.4.1). Catalysed by ribonucleoside-diphosphate reductase alpha chain: Saro_0274; ribonucleoside-diphosphate reductase beta chain: Saro_0271.
Step 8: dUDP <=> dUTP. ATP + dUDP <=> ADP + dUTP (R02331, EC 2.7.4.6). Catalysed by nucleoside-diphosphate kinase: Saro_0894.

Reaction sequence 12
Step 1: Oxaloacetate <=> Phosphoenolpyruvate. ATP + Oxaloacetate <=> ADP + Phosphoenolpyruvate + CO2 (R00341, EC 4.1.1.49). Catalysed by phosphoenolpyruvate carboxykinase (ATP): Saro_2908.
Step 2: Phosphoenolpyruvate <=> 2-Phospho-D-glycerate. 2-Phospho-D-glycerate <=> Phosphoenolpyruvate + H2O (R00658, EC 4.2.1.11). Catalysed by enolase 1/2/3: Saro_2223.
Step 3: 2-Phospho-D-glycerate <=> 3-Phospho-D-glycerate (R01518, EC 5.4.2.11). Catalysed by 2,3-bisphosphoglycerate-dependent phosphoglycerate mutase: Saro_3265.
Step 4: 3-Phospho-D-glycerate <=> 3-Phospho-D-glyceroyl phosphate. ATP + 3-Phospho-D-glycerate <=> ADP + 3-Phospho-D-glyceroyl phosphate (R01512, EC 2.7.2.3). Catalysed by phosphoglycerate kinase: Saro_1965.
Step 5: 3-Phospho-D-glyceroyl phosphate <=> D-Glyceraldehyde 3-phosphate. D-Glyceraldehyde 3-phosphate + Orthophosphate + NAD+ <=> 3-Phospho-D-glyceroyl phosphate + NADH + H+ (R01061, EC 1.2.1.12). Catalysed by glyceraldehyde 3-phosphate dehydrogenase (phosphorylating): Saro_1967.
Step 6: D-Glyceraldehyde 3-phosphate <=> Glycerone phosphate (R01015, EC 5.3.1.1). Catalysed by triosephosphate isomerase (TIM): Saro_2019.
Step 7: Glycerone phosphate + D-Glyceraldehyde 3-phosphate <=> D-Fructose 1,6-bisphosphate. D-Fructose 1,6-bisphosphate <=> Glycerone phosphate + D-Glyceraldehyde 3-phosphate (R01068, EC 4.1.2.13). Catalysed by fructose-bisphosphate aldolase, class I: Saro_1964.
Step 8: D-Fructose 1,6-bisphosphate <=> D-Fructose 6-phosphate. D-Fructose 1,6-bisphosphate + H2O <=> D-Fructose 6-phosphate + Orthophosphate (R00762, EC 3.1.3.11). Catalysed by fructose-1,6-bisphosphatase II / sedoheptulose-1,7-bisphosphatase: Saro_0021.

Reaction sequence 13
Step 1: Phosphoenolpyruvate + D-Erythrose 4-phosphate <=> 2-Dehydro-3-deoxy-D-arabino-heptonate 7-phosphate. Phosphoenolpyruvate + D-Erythrose 4-phosphate + H2O <=> 2-Dehydro-3-deoxy-D-arabino-heptonate 7-phosphate + Orthophosphate (R01826, EC 2.5.1.54). Catalysed by 3-deoxy-7-phosphoheptulonate synthase: Saro_0991.
Step 2: 2-Dehydro-3-deoxy-D-arabino-heptonate 7-phosphate <=> 3-Dehydroquinate. 2-Dehydro-3-deoxy-D-arabino-heptonate 7-phosphate <=> 3-Dehydroquinate + Orthophosphate (R03083, EC 4.2.3.4). Catalysed by 3-dehydroquinate synthase: Saro_1899.
Step 3: 3-Dehydroquinate <=> 3-Dehydroshikimate. 3-Dehydroquinate <=> 3-Dehydroshikimate + H2O (R03084, EC 4.2.1.10). Catalysed by 3-dehydroquinate dehydratase II: Saro_2077.
Step 4: 3-Dehydroshikimate <=> Shikimate. Shikimate + NADP+ <=> 3-Dehydroshikimate + NADPH + H+ (R02413, EC 1.1.1.25). Catalysed by shikimate dehydrogenase: Saro_0115.
Step 5: Shikimate <=> Shikimate 3-phosphate. ATP + Shikimate <=> ADP + Shikimate 3-phosphate (R02412, EC 2.7.1.71). Catalysed by shikimate kinase: Saro_1900.
Step 6: Shikimate 3-phosphate <=> 5-O-(1-Carboxyvinyl)-3-phosphoshikimate. Phosphoenolpyruvate + Shikimate 3-phosphate <=> Orthophosphate + 5-O-(1-Carboxyvinyl)-3-phosphoshikimate (R03460, EC 2.5.1.19). Catalysed by 3-phosphoshikimate 1-carboxyvinyltransferase: Saro_1326.
Step 7: 5-O-(1-Carboxyvinyl)-3-phosphoshikimate <=> Chorismate. 5-O-(1-Carboxyvinyl)-3-phosphoshikimate <=> Chorismate + Orthophosphate (R01714, EC 4.2.3.5). Catalysed by chorismate synthase: Saro_0009.

Reaction sequence 14
Step 1: D-Fructose 6-phosphate <=> D-Glucosamine 6-phosphate. L-Glutamine + D-Fructose 6-phosphate <=> L-Glutamate + D-Glucosamine 6-phosphate (R00768, EC 2.6.1.16). Catalysed by glutamine---fructose-6-phosphate transaminase (isomerizing): Saro_1202, Saro_2415.
Step 2: D-Glucosamine 6-phosphate <=> alpha-D-Glucosamine 1-phosphate. alpha-D-Glucosamine 1-phosphate <=> D-Glucosamine 6-phosphate (R02060, EC 5.4.2.10). Catalysed by phosphoglucosamine mutase: Saro_0481.
Step 3: alpha-D-Glucosamine 1-phosphate <=> N-Acetyl-alpha-D-glucosamine 1-phosphate. Acetyl-CoA + alpha-D-Glucosamine 1-phosphate <=> CoA + N-Acetyl-alpha-D-glucosamine 1-phosphate (R05332, EC 2.3.1.157). Catalysed by bifunctional UDP-N-acetylglucosamine pyrophosphorylase / glucosamine-1-phosphate N-acetyltransferase: Saro_1199.
Step 4: N-Acetyl-alpha-D-glucosamine 1-phosphate <=> UDP-N-acetyl-alpha-D-glucosamine. UTP + N-Acetyl-alpha-D-glucosamine 1-phosphate <=> Diphosphate + UDP-N-acetyl-alpha-D-glucosamine (R00416, EC 2.7.7.23). Catalysed by bifunctional UDP-N-acetylglucosamine pyrophosphorylase / glucosamine-1-phosphate N-acetyltransferase: Saro_1199.
Step 5: UDP-N-acetyl-alpha-D-glucosamine <=> UDP-N-acetyl-3-(1-carboxyvinyl)-D-glucosamine. Phosphoenolpyruvate + UDP-N-acetyl-alpha-D-glucosamine <=> UDP-N-acetyl-3-(1-carboxyvinyl)-D-glucosamine + Orthophosphate (R00660, EC 2.5.1.7). Catalysed by UDP-N-acetylglucosamine 1-carboxyvinyltransferase: Saro_0449.
Step 6: UDP-N-acetyl-3-(1-carboxyvinyl)-D-glucosamine <=> UDP-N-acetylmuramate. UDP-N-acetylmuramate + NAD+ <=> UDP-N-acetyl-3-(1-carboxyvinyl)-D-glucosamine + NADH + H+ (R03191, EC 1.3.1.98). Catalysed by UDP-N-acetylmuramate dehydrogenase: Saro_1135. Alternatively: UDP-N-acetylmuramate + NADP+ <=> UDP-N-acetyl-3-(1-carboxyvinyl)-D-glucosamine + NADPH + H+ (R03192, EC 1.3.1.98). Catalysed by UDP-N-acetylmuramate dehydrogenase: Saro_1135.

Reaction sequence 15
Step 1: Chorismate <=> Anthranilate. Chorismate + Ammonia <=> Anthranilate + Pyruvate + H2O (R00985, EC 4.1.3.27). Catalysed by anthranilate synthase component I: Saro_2021; anthranilate synthase component II: Saro_2022. Alternatively: Chorismate + L-Glutamine <=> Anthranilate + Pyruvate + L-Glutamate (R00986, EC 4.1.3.27). Catalysed by anthranilate synthase component I: Saro_2021; anthranilate synthase component II: Saro_2022.
Step 2: Anthranilate <=> N-(5-Phospho-D-ribosyl)anthranilate. N-(5-Phospho-D-ribosyl)anthranilate + Diphosphate <=> Anthranilate + 5-Phospho-alpha-D-ribose 1-diphosphate (R01073, EC 2.4.2.18). Catalysed by anthranilate phosphoribosyltransferase: Saro_2023.
Step 3: N-(5-Phospho-D-ribosyl)anthranilate <=> 1-(2-Carboxyphenylamino)-1-deoxy-D-ribulose 5-phosphate (R03509, EC 5.3.1.24). Catalysed by phosphoribosylanthranilate isomerase: Saro_1304.
Step 4: 1-(2-Carboxyphenylamino)-1-deoxy-D-ribulose 5-phosphate <=> Indoleglycerol phosphate. 1-(2-Carboxyphenylamino)-1-deoxy-D-ribulose 5-phosphate <=> Indoleglycerol phosphate + CO2 + H2O (R03508, EC 4.1.1.48). Catalysed by indole-3-glycerol phosphate synthase: Saro_2024.
Step 5: Indoleglycerol phosphate <=> L-Tryptophan. L-Serine + Indoleglycerol phosphate <=> L-Tryptophan + D-Glyceraldehyde 3-phosphate + H2O (R02722, EC 4.2.1.20). Catalysed by tryptophan synthase alpha chain: Saro_1301; tryptophan synthase beta chain: Saro_1302.

Reaction sequence 16
Step 1: Acetyl-CoA + Oxaloacetate <=> Citrate. Reaction R00351 (Saro_2032), as in step 1 of reaction sequence 3.
Step 2: Citrate <=> cis-Aconitate. Reaction R01325 (Saro_0425), as in step 2 of reaction sequence 3.
Step 3: cis-Aconitate <=> Isocitrate. Reaction R01900 (Saro_0425), as in step 2 of reaction sequence 3.
Step 4: Isocitrate <=> Glyoxylate. Isocitrate <=> Succinate + Glyoxylate (R00479, EC 4.1.3.1). Catalysed by isocitrate/methylisocitrate lyase: Saro_1029.
Step 5: Acetyl-CoA + Glyoxylate <=> (S)-Malate. (S)-Malate + CoA <=> Acetyl-CoA + H2O + Glyoxylate (R00472, EC 2.3.3.9). Catalysed by malate synthase: Saro_0885.
Step 6: (S)-Malate <=> Oxaloacetate. Reaction R00342 (Saro_1182), as in step 10 of reaction sequence 3.

Reaction sequence 17
Step 1: L-Aspartate <=> 4-Phospho-L-aspartate. Reaction R00480 (Saro_3304), as in step 1 of reaction sequence 8.
Step 2: 4-Phospho-L-aspartate <=> L-Aspartate 4-semialdehyde. Reaction R02291 (Saro_1410), as in step 2 of reaction sequence 8.
Step 3: L-Aspartate 4-semialdehyde <=> L-Homoserine. L-Homoserine + NAD+ <=> L-Aspartate 4-semialdehyde + NADH + H+ (R01773, EC 1.1.1.3). Catalysed by homoserine dehydrogenase: Saro_0019. Alternatively: L-Homoserine + NADP+ <=> L-Aspartate 4-semialdehyde + NADPH + H+ (R01775, EC 1.1.1.3). Catalysed by homoserine dehydrogenase: Saro_0019.
Step 4: L-Homoserine <=> O-Phospho-L-homoserine. ATP + L-Homoserine <=> ADP + O-Phospho-L-homoserine (R01771, EC 2.7.1.39). Catalysed by homoserine kinase type II: Saro_1086.
Step 5: O-Phospho-L-homoserine <=> L-Threonine. O-Phospho-L-homoserine + H2O <=> L-Threonine + Orthophosphate (R01466, EC 4.2.3.1). Catalysed by threonine synthase: Saro_0921.

Reaction sequence 18 (genes listed for only part of it)
Step 1: Geranylgeranyl diphosphate <=> Prephytoene diphosphate. 2 Geranylgeranyl diphosphate <=> Diphosphate + Prephytoene diphosphate (R02065, EC 2.5.1.32). Catalysed by 15-cis-phytoene synthase: Saro_1814.
Step 2: Prephytoene diphosphate <=> 15-cis-Phytoene. Prephytoene diphosphate <=> Diphosphate + 15-cis-Phytoene (R04218, EC 2.5.1.32). Catalysed by 15-cis-phytoene synthase: Saro_1814.
Step 3: 15-cis-Phytoene <=> 15,9'-dicis-Phytofluene. Reaction R09653. No gene is listed for this step.
Step 4: 15,9'-dicis-Phytofluene <=> 9,15,9'-tricis-zeta-Carotene. Reaction R09654. No gene is listed for this step.
Step 5: 9,15,9'-tricis-zeta-Carotene <=> 9,9'-dicis-zeta-Carotene. Reaction R09655. No gene is listed for this step.
Step 6: 9,9'-dicis-zeta-Carotene <=> 7,9,9'-tricis-Neurosporene. Reaction R09656. No gene is listed for this step.
Step 7: 7,9,9'-tricis-Neurosporene <=> 7,9,7',9'-tetracis-Lycopene. Reaction R09658. No gene is listed for this step.
Step 8: 7,9,7',9'-tetracis-Lycopene <=> Lycopene. Reaction R07512. No gene is listed for this step.
Step 9: From the product of step 2: 15-cis-Phytoene <=> all-trans-Phytofluene. 15-cis-Phytoene + Acceptor <=> all-trans-Phytofluene + Reduced acceptor (R09692, EC 1.3.99.28, 1.3.99.29, 1.3.99.31). Catalysed by phytoene desaturase: Saro_1816.
Step 10: all-trans-Phytofluene <=> all-trans-zeta-Carotene. all-trans-Phytofluene + Acceptor <=> all-trans-zeta-Carotene + Reduced acceptor (R04787, EC 1.3.99.28, 1.3.99.29, 1.3.99.31). Catalysed by phytoene desaturase: Saro_1816.
Step 11: all-trans-zeta-Carotene <=> all-trans-Neurosporene. all-trans-zeta-Carotene + Reduced acceptor + Oxygen <=> all-trans-Neurosporene + 2 H2O + Acceptor (R04798, EC 1.3.99.26, 1.3.99.28, 1.3.99.31). Catalysed by phytoene desaturase: Saro_1816.
Step 12: all-trans-Neurosporene <=> Lycopene. all-trans-Neurosporene + Reduced acceptor + Oxygen <=> Lycopene + Acceptor + 2 H2O (R04800, EC 1.3.99.26, 1.3.99.31). Catalysed by phytoene desaturase: Saro_1816.

Reaction sequence 19
Step 1: UDP <=> dUDP. Reaction R02018 (Saro_0274, Saro_0271), as in step 7 of reaction sequence 11.
Step 2: dUDP <=> dUTP. Reaction R02331 (Saro_0894), as in step 8 of reaction sequence 11.
Step 3: dUTP <=> dUMP. dUTP + H2O <=> dUMP + Diphosphate (R02100, EC 3.6.1.23). Catalysed by dUTP diphosphatase: Saro_0590.
Step 4: dUMP <=> dTMP. dUMP + 5,10-Methylenetetrahydrofolate <=> Dihydrofolate + dTMP (R02101, EC 2.1.1.45). Catalysed by thymidylate synthase: Saro_1977.
Step 5: dTMP <=> dTDP. ATP + dTMP <=> ADP + dTDP (R02094, EC 2.7.4.9). Catalysed by dTMP kinase: Saro_1941.
Step 6: dTDP <=> dTTP. ATP + dTDP <=> ADP + dTTP (R02093, EC 2.7.4.6). Catalysed by nucleoside-diphosphate kinase: Saro_0894.

Reaction sequence 20
Step 1: L-Glutamate <=> N-Acetyl-L-glutamate. Acetyl-CoA + L-Glutamate <=> CoA + N-Acetyl-L-glutamate (R00259, EC 2.3.1.1). Catalysed by glutamate N-acetyltransferase / amino-acid N-acetyltransferase: Saro_1993.
Step 2: N-Acetyl-L-glutamate <=> N-Acetyl-L-glutamate 5-phosphate. ATP + N-Acetyl-L-glutamate <=> ADP + N-Acetyl-L-glutamate 5-phosphate (R02649, EC 2.7.2.8). Catalysed by acetylglutamate kinase: Saro_3297.
Step 3: N-Acetyl-L-glutamate 5-phosphate <=> N-Acetyl-L-glutamate 5-semialdehyde. N-Acetyl-L-glutamate 5-semialdehyde + Orthophosphate + NADP+ <=> N-Acetyl-L-glutamate 5-phosphate + NADPH + H+ (R03443, EC 1.2.1.38). Catalysed by N-acetyl-gamma-glutamyl-phosphate reductase: Saro_1114.
Step 4: N-Acetyl-L-glutamate 5-semialdehyde <=> N-Acetylornithine. N-Acetylornithine + 2-Oxoglutarate <=> N-Acetyl-L-glutamate 5-semialdehyde + L-Glutamate (R02283, EC 2.6.1.11). Catalysed by acetylornithine/N-succinyldiaminopimelate aminotransferase: Saro_3141.
Step 5: N-Acetylornithine <=> L-Ornithine. N-Acetylornithine + L-Glutamate <=> L-Ornithine + N-Acetyl-L-glutamate (R02282, EC 2.3.1.35). Catalysed by glutamate N-acetyltransferase / amino-acid N-acetyltransferase: Saro_1993.

Reaction sequence 21
Step 1: IMP <=> Xanthosine 5'-phosphate. IMP + NAD+ + H2O <=> Xanthosine 5'-phosphate + NADH + H+ (R01130, EC 1.1.1.205). Catalysed by IMP dehydrogenase: Saro_1752.
Step 2: Xanthosine 5'-phosphate <=> GMP. ATP + Xanthosine 5'-phosphate + Ammonia <=> AMP + Diphosphate + GMP (R01230, EC 6.3.5.2). Catalysed by GMP synthase (glutamine-hydrolysing): Saro_0550, Saro_2606, Saro_2974. Alternatively: ATP + Xanthosine 5'-phosphate + L-Glutamine + H2O <=> AMP + Diphosphate + GMP + L-Glutamate (R01231, EC 6.3.5.2). Catalysed by GMP synthase (glutamine-hydrolysing): Saro_0550, Saro_2606, Saro_2974.
Step 3: GMP <=> GDP. ATP + GMP <=> ADP + GDP (R00332, EC 2.7.4.8). Catalysed by guanylate kinase: Saro_1003.
Step 4: GDP <=> GTP. ATP + GDP <=> ADP + GTP (R00330, EC 2.7.4.6). Catalysed by nucleoside-diphosphate kinase: Saro_0894.

Reaction sequence 22
Step 1: UMP <=> UDP. ATP + UMP <=> ADP + UDP (R00158, EC 2.7.4.22). Catalysed by uridylate kinase: Saro_1371.
Step 2: UDP <=> UTP. ATP + UDP <=> ADP + UTP (R00156, EC 2.7.4.6). Catalysed by nucleoside-diphosphate kinase: Saro_0894.
Step 3: UTP <=> CTP. ATP + UTP + Ammonia <=> ADP + Orthophosphate + CTP (R00571, EC 6.3.4.2). Catalysed by CTP synthase: Saro_2017. Alternatively: ATP + UTP + L-Glutamine + H2O <=> ADP + Orthophosphate + CTP + L-Glutamate (R00573, EC 6.3.4.2). Catalysed by CTP synthase: Saro_2017.
Step 4: CTP <=> CDP. ATP + CDP <=> ADP + CTP (R00570, EC 2.7.4.6). Catalysed by nucleoside-diphosphate kinase: Saro_0894.

Reaction sequence 23
Step 1: D-Glucuronate <=> D-Fructuronate (R01482, EC 5.3.1.12). Catalysed by glucuronate isomerase: Saro_3523, Saro_3677.
Step 2: D-Fructuronate <=> D-Mannonate. D-Mannonate + NAD+ <=> D-Fructuronate + NADH + H+ (R02454, EC 1.1.1.57). Catalysed by fructuronate reductase: Saro_3524, Saro_3678.
Step 3: D-Mannonate <=> 2-Dehydro-3-deoxy-D-gluconate. D-Mannonate <=> 2-Dehydro-3-deoxy-D-gluconate + H2O (R05606, EC 4.2.1.8). Catalysed by mannonate dehydratase: Saro_3675.
Step 4: 2-Dehydro-3-deoxy-D-gluconate <=> 2-Dehydro-3-deoxy-6-phospho-D-gluconate. ATP + 2-Dehydro-3-deoxy-D-gluconate <=> ADP + 2-Dehydro-3-deoxy-6-phospho-D-gluconate (R01541, EC 2.7.1.45). Catalysed by 2-dehydro-3-deoxygluconokinase: Saro_3516, Saro_3673.
Step 5: 2-Dehydro-3-deoxy-6-phospho-D-gluconate <=> Pyruvate + D-Glyceraldehyde 3-phosphate. 2-Dehydro-3-deoxy-6-phospho-D-gluconate <=> D-Glyceraldehyde 3-phosphate + Pyruvate (R05605, EC 4.1.2.14). Catalysed by 2-dehydro-3-deoxyphosphogluconate aldolase / (4S)-4-hydroxy-2-oxoglutarate aldolase: Saro_2568.

Reaction sequence 24
Step 1: L-Aspartate <=> Iminoaspartate. L-Aspartate + Oxygen <=> Iminoaspartate + Hydrogen peroxide (R00481, EC 1.4.3.16). Catalysed by L-aspartate oxidase: Saro_0410.
Step 2: Iminoaspartate <=> Quinolinate. Quinolinate + 2 H2O + Orthophosphate <=> Iminoaspartate + Glycerone phosphate (R04292, EC 2.5.1.72). Catalysed by quinolinate synthase: Saro_0089.
Step 3: Quinolinate <=> Nicotinate D-ribonucleotide. Nicotinate D-ribonucleotide + Diphosphate + CO2 <=> Quinolinate + 5-Phospho-alpha-D-ribose 1-diphosphate (R03348, EC 2.4.2.19). Catalysed by nicotinate-nucleotide pyrophosphorylase (carboxylating): Saro_0226.
Step 4: Nicotinate D-ribonucleotide <=> Deamino-NAD+. ATP + Nicotinate D-ribonucleotide <=> Diphosphate + Deamino-NAD+ (R03005, EC 2.7.7.18). Catalysed by nicotinate-nucleotide adenylyltransferase: Saro_0059.
Step 5: Deamino-NAD+ <=> NAD+. ATP + Deamino-NAD+ + Ammonia <=> AMP + Diphosphate + NAD+ (R00189, EC 6.3.1.5). Catalysed by NAD+ synthase: Saro_0970.

Reaction sequence 25
Step 1: D-Fructose 6-phosphate + D-Glyceraldehyde 3-phosphate <=> D-Erythrose 4-phosphate + D-Xylulose 5-phosphate (R01067, EC 2.2.1.1). Catalysed by transketolase: Saro_1968.
Step 2: D-Erythrose 4-phosphate + D-Fructose 6-phosphate <=> Sedoheptulose 7-phosphate + D-Glyceraldehyde 3-phosphate. Sedoheptulose 7-phosphate + D-Glyceraldehyde 3-phosphate <=> D-Erythrose 4-phosphate + D-Fructose 6-phosphate (R08575, EC 2.2.1.2). Catalysed by transaldolase: Saro_2390.
Step 3: Sedoheptulose 7-phosphate + D-Glyceraldehyde 3-phosphate <=> D-Ribose 5-phosphate + D-Xylulose 5-phosphate (R01641, EC 2.2.1.1). Catalysed by transketolase: Saro_1968.
Step 4: D-Xylulose 5-phosphate <=> D-Ribulose 5-phosphate. D-Ribulose 5-phosphate <=> D-Xylulose 5-phosphate (R01529, EC 5.1.3.1). Catalysed by ribulose-phosphate 3-epimerase: Saro_0104.
Step 5: D-Ribulose 5-phosphate <=> D-Ribose 5-phosphate. D-Ribose 5-phosphate <=> D-Ribulose 5-phosphate (R01056, EC 5.3.1.6). Catalysed by ribose 5-phosphate isomerase B: Saro_2239.

Reaction sequence 26
Step 1: Pantothenate <=> D-4'-Phosphopantothenate. ATP + Pantothenate <=> ADP + D-4'-Phosphopantothenate (R03018, EC 2.7.1.33). Catalysed by type III pantothenate kinase: Saro_2285.
Step 2: D-4'-Phosphopantothenate <=> (R)-4'-Phosphopantothenoyl-L-cysteine. CTP + D-4'-Phosphopantothenate + L-Cysteine <=> CMP + Diphosphate + (R)-4'-Phosphopantothenoyl-L-cysteine (R04231, EC 6.3.2.5). Catalysed by phosphopantothenoylcysteine decarboxylase / phosphopantothenate---cysteine ligase: Saro_0591.
Step 3: (R)-4'-Phosphopantothenoyl-L-cysteine <=> Pantetheine 4'-phosphate. (R)-4'-Phosphopantothenoyl-L-cysteine <=> Pantetheine 4'-phosphate + CO2 (R03269, EC 4.1.1.36). Catalysed by phosphopantothenoylcysteine decarboxylase / phosphopantothenate---cysteine ligase: Saro_0591.
Step 4: Pantetheine 4'-phosphate <=> Dephospho-CoA. ATP + Pantetheine 4'-phosphate <=> Diphosphate + Dephospho-CoA (R03035, EC 2.7.7.3). Catalysed by pantetheine-phosphate adenylyltransferase: Saro_2252.
Step 5: Dephospho-CoA <=> CoA. ATP + Dephospho-CoA <=> ADP + CoA (R00130, EC 2.7.1.24). Catalysed by dephospho-CoA kinase: Saro_0114.

Reaction sequence 27
Step 1: Pimeloyl-[acyl-carrier protein] <=> 8-Amino-7-oxononanoate. Pimeloyl-[acyl-carrier protein] + L-Alanine <=> 8-Amino-7-oxononanoate + Acyl-carrier protein + CO2 (R10124, EC 2.3.1.47). Catalysed by 8-amino-7-oxononanoate synthase: Saro_0718.
Step 2: New starting compound: Pimeloyl-CoA <=> 8-Amino-7-oxononanoate. Pimeloyl-CoA + L-Alanine <=> 8-Amino-7-oxononanoate + CoA + CO2 (R03210, EC 2.3.1.47). Catalysed by 8-amino-7-oxononanoate synthase: Saro_0718.
Step 3: 8-Amino-7-oxononanoate <=> 7,8-Diaminononanoate. S-Adenosyl-L-methionine + 8-Amino-7-oxononanoate <=> S-Adenosyl-4-methylthio-2-oxobutanoate + 7,8-Diaminononanoate (R03231, EC 2.6.1.62). Catalysed by adenosylmethionine---8-amino-7-oxononanoate aminotransferase: Saro_1343.
Step 4: 7,8-Diaminononanoate <=> Dethiobiotin. ATP + 7,8-Diaminononanoate + CO2 <=> ADP + Orthophosphate + Dethiobiotin (R03182, EC 6.3.3.3). Catalysed by dethiobiotin synthetase: Saro_0717.
Step 5: Dethiobiotin <=> Biotin. Dethiobiotin + Sulfur donor + 2 S-Adenosyl-L-methionine + 2 e- + 2 H+ <=> Biotin + 2 L-Methionine + 2 5'-Deoxyadenosine (R01078, EC 2.8.1.6). Catalysed by biotin synthase: Saro_0719.

Reaction sequence 28
Step 1: GTP <=> (8S)-3',8-Cyclo-7,8-dihydroguanosine 5'-triphosphate. GTP + S-Adenosyl-L-methionine + Reduced acceptor <=> (8S)-3',8-Cyclo-7,8-dihydroguanosine 5'-triphosphate + 5'-Deoxyadenosine + L-Methionine + Acceptor (R09394, EC 4.1.99.22). Catalysed by GTP 3',8-cyclase: Saro_0925.
Step 2: (8S)-3',8-Cyclo-7,8-dihydroguanosine 5'-triphosphate <=> Precursor Z. (8S)-3',8-Cyclo-7,8-dihydroguanosine 5'-triphosphate + H2O <=> Precursor Z + Diphosphate (R11372, EC 4.6.1.17). Catalysed by cyclic pyranopterin monophosphate synthase: Saro_2027.
Step 3: Precursor Z <=> Molybdopterin. Precursor Z + 2 Thiocarboxy-[sulfur-carrier protein] <=> Molybdopterin + 2 Sulfur-carrier protein (R09395, EC 2.8.1.12). Catalysed by molybdopterin synthase catalytic subunit: Saro_0927.
Step 4: Molybdopterin <=> Adenylated molybdopterin. ATP + Molybdopterin <=> Diphosphate + Adenylated molybdopterin (R09726, EC 2.7.7.75). Catalysed by molybdopterin adenylyltransferase: Saro_1778.
Step 5: Adenylated molybdopterin <=> Molybdoenzyme molybdenum cofactor. Adenylated molybdopterin + Molybdate <=> Molybdoenzyme molybdenum cofactor + AMP + H2O (R09735, EC 2.10.1.1). Catalysed by molybdopterin molybdotransferase: Saro_2028.

Reaction sequence 29
Step 1: IMP <=> N6-(1,2-Dicarboxyethyl)-AMP. GTP + IMP + L-Aspartate <=> GDP + Orthophosphate + N6-(1,2-Dicarboxyethyl)-AMP (R01135, EC 6.3.4.4). Catalysed by adenylosuccinate synthase: Saro_2683.
Step 2: N6-(1,2-Dicarboxyethyl)-AMP <=> AMP. N6-(1,2-Dicarboxyethyl)-AMP <=> Fumarate + AMP (R01083, EC 4.3.2.2). Catalysed by adenylosuccinate lyase: Saro_1309.
Step 3: AMP <=> ADP. ATP + AMP <=> 2 ADP (R00127, EC 2.7.4.3). Catalysed by adenylate kinase: Saro_1270.
Step 4: ADP <=> ATP. ATP + NDP <=> ADP + Nucleoside triphosphate (R00331, EC 2.7.4.6). Catalysed by nucleoside-diphosphate kinase: Saro_0894.

Reaction sequence 30
Step 1: beta-D-Glucose 6-phosphate <=> D-Glucono-1,5-lactone 6-phosphate. beta-D-Glucose 6-phosphate + NADP+ <=> D-Glucono-1,5-lactone 6-phosphate + NADPH + H+ (R02736, EC 1.1.1.363, 1.1.1.49). Catalysed by glucose-6-phosphate 1-dehydrogenase: Saro_1893.
Step 2: D-Glucono-1,5-lactone 6-phosphate <=> 6-Phospho-D-gluconate. D-Glucono-1,5-lactone 6-phosphate + H2O <=> 6-Phospho-D-gluconate (R02035, EC 3.1.1.31). Catalysed by 6-phosphogluconolactonase: Saro_1894; 6-phosphogluconolactonase: Saro_3443.
Step 3: 6-Phospho-D-gluconate <=> 2-Dehydro-3-deoxy-6-phospho-D-gluconate. 6-Phospho-D-gluconate <=> 2-Dehydro-3-deoxy-6-phospho-D-gluconate + H2O (R02036, EC 4.2.1.12). Catalysed by phosphogluconate dehydratase: Saro_1895.
Step 4: 2-Dehydro-3-deoxy-6-phospho-D-gluconate <=> D-Glyceraldehyde 3-phosphate + Pyruvate. Reaction R05605 (Saro_2568), as in step 5 of reaction sequence 23.

Reaction sequence 31
Step 1: Glycine + Lipoylprotein <=> [Protein]-S8-aminomethyldihydrolipoyllysine + CO2 (R03425, EC 1.4.4.2). Catalysed by glycine cleavage system P protein (glycine dehydrogenase) subunit 1: Saro_1852; glycine cleavage system P protein (glycine dehydrogenase) subunit 2: Saro_1853.
Step 2: [Protein]-S8-aminomethyldihydrolipoyllysine + Tetrahydrofolate <=> Dihydrolipoylprotein + 5,10-Methylenetetrahydrofolate + Ammonia (R04125, EC 2.1.2.10). Catalysed by glycine cleavage system T protein (aminomethyltransferase): Saro_1850.
Step 3: Dihydrolipoylprotein <=> Lipoylprotein. Dihydrolipoylprotein + NAD+ <=> Lipoylprotein + NADH + H+ (R03815, EC 1.8.1.4). Catalysed by dihydrolipoyl dehydrogenase: Saro_1178, Saro_1945.
Step 4: From the substrate of step 2: Glycine + Tetrahydrofolate <=> Ammonia + 5,10-Methylenetetrahydrofolate. Glycine + Tetrahydrofolate + NAD+ <=> 5,10-Methylenetetrahydrofolate + Ammonia + CO2 + NADH + H+ (R01221, EC 1.4.1.27). Catalysed by glycine cleavage system P protein (glycine dehydrogenase) subunit 1: Saro_1852; glycine cleavage system P protein (glycine dehydrogenase) subunit 2: Saro_1853; dihydrolipoyl dehydrogenase: Saro_1178, Saro_1945; glycine cleavage system T protein (aminomethyltransferase): Saro_1850; glycine cleavage system H protein: Saro_1851.

Reaction sequence 32
Step 1: D-Galactose <=> alpha-D-Galactose (R10619, EC 5.1.3.3). Catalysed by aldose 1-epimerase: Saro_0819.
Step 2: alpha-D-Galactose <=> alpha-D-Galactose 1-phosphate. ATP + alpha-D-Galactose <=> ADP + alpha-D-Galactose 1-phosphate (R01092, EC 2.7.1.6). Catalysed by galactokinase: Saro_0544.
Step 3: alpha-D-Galactose 1-phosphate + UDP-glucose <=> UDP-alpha-D-galactose + D-Glucose 1-phosphate. UDP-glucose + alpha-D-Galactose 1-phosphate <=> D-Glucose 1-phosphate + UDP-alpha-D-galactose (R00955, EC 2.7.7.12). Catalysed by UDPglucose--hexose-1-phosphate uridylyltransferase: Saro_0543.
Step 4: UDP-alpha-D-galactose <=> UDP-glucose. UDP-glucose <=> UDP-alpha-D-galactose (R00291, EC 5.1.3.2). Catalysed by UDP-glucose 4-epimerase: Saro_1618, Saro_3275.

Reaction sequence 33
Step 1: Catechol <=> cis,cis-Muconate. Catechol + Oxygen <=> cis,cis-Muconate (R00817, EC 1.13.11.1). Catalysed by catechol 1,2-dioxygenase: Saro_3830.
Step 2: cis,cis-Muconate <=> (S)-5-Oxo-2,5-dihydrofuran-2-acetate (R06989, EC 5.5.1.1). Catalysed by muconate cycloisomerase: Saro_3828.
Step 3: (S)-5-Oxo-2,5-dihydrofuran-2-acetate <=> 2-Oxo-2,3-dihydrofuran-5-acetate (R06990, EC 5.3.3.4). Catalysed by muconolactone D-isomerase: Saro_3829.
Step 4: 2-Oxo-2,3-dihydrofuran-5-acetate <=> 3-Oxoadipate. 2-Oxo-2,3-dihydrofuran-5-acetate + H2O <=> 3-Oxoadipate (R02991, EC 3.1.1.24). Catalysed by 3-oxoadipate enol-lactonase: Saro_3826.

Reaction sequence 34
Step 1: 3-Methyl-2-oxobutanoic acid + Acetyl-CoA <=> alpha-Isopropylmalate. alpha-Isopropylmalate + CoA <=> Acetyl-CoA + 3-Methyl-2-oxobutanoic acid + H2O (R01213, EC 2.3.3.13). Catalysed by 2-isopropylmalate synthase: Saro_2267.
Step 2: alpha-Isopropylmalate => (2R,3S)-3-Isopropylmalate. alpha-Isopropylmalate <=> 2-Isopropylmaleate + H2O (R03968, EC 4.2.1.33). Catalysed by 3-isopropylmalate/(R)-2-methylmalate dehydratase large subunit: Saro_1170; 3-isopropylmalate/(R)-2-methylmalate dehydratase small subunit: Saro_1173. Then: (2R,3S)-3-Isopropylmalate <=> 2-Isopropylmaleate + H2O (R04001, EC 4.2.1.33). Catalysed by 3-isopropylmalate/(R)-2-methylmalate dehydratase large subunit: Saro_1170; 3-isopropylmalate/(R)-2-methylmalate dehydratase small subunit: Saro_1173.
Step 3: (2R,3S)-3-Isopropylmalate <=> 4-Methyl-2-oxopentanoate. (2R,3S)-3-Isopropylmalate + NAD+ <=> (2S)-2-Isopropyl-3-oxosuccinate + NADH + H+ (R04426, EC 1.1.1.85). Catalysed by 3-isopropylmalate dehydrogenase: Saro_2662. Then: 4-Methyl-2-oxopentanoate + CO2 <=> (2S)-2-Isopropyl-3-oxosuccinate (R01652). Non-enzymatic.

Reaction sequence 35
Step 1: Acetyl-CoA <=> Malonyl-CoA. ATP + Acetyl-CoA + HCO3- <=> ADP + Orthophosphate + Malonyl-CoA (R00742, EC 6.4.1.2). Catalysed by acetyl-CoA carboxylase, biotin carboxylase subunit: Saro_1860, Saro_2079; acetyl-CoA carboxylase carboxyl transferase subunit alpha: Saro_1903; acetyl-CoA carboxylase carboxyl transferase subunit beta: Saro_1300; acetyl-CoA carboxylase biotin carboxyl carrier protein: Saro_1861, Saro_2078.
Step 2: Malonyl-CoA <=> Malonyl-[acyl-carrier protein]. Malonyl-CoA + Acyl-carrier protein <=> CoA + Malonyl-[acyl-carrier protein] (R01626, EC 2.3.1.39). Catalysed by [acyl-carrier-protein] S-malonyltransferase: Saro_1046, Saro_1427.

The pathway described above: Metabolic pathways - Novosphingobium aromaticivorans
KEGG pathway nar01100
